Biosynthesis of secondary metabolites - Nocardia tengchongensis (part 1 of 3)
KEGG pathway ntc01110
Organism: Nocardia tengchongensis (Prokaryotes > Bacteria > Actinomycetota > Nocardia)
Genes are placed on KEGG's reference pathway by orthology. The organism may not use every step.
Class: Pathway map

## Valine/isoleucine biosynthesis, pyruvate => valine / 2-oxobutanoate => isoleucine (module M00019, complete in this genome)
1. Pyruvate <=> (S)-2-Acetolactate. (S)-2-Acetolactate + CO2 <=> 2 Pyruvate (R00226, EC 2.2.1.6). Catalysed by acetolactate synthase I/II/III large subunit: KHQ06_05035, KHQ06_34270, KHQ06_37455; acetolactate synthase I/III small subunit: ilvN (KHQ06_34265).
2. (S)-2-Acetolactate <=> 3-Hydroxy-3-methyl-2-oxobutanoic acid (R05071, EC 1.1.1.86). Catalysed by ketol-acid reductoisomerase: ilvC (KHQ06_34260).
3. 3-Hydroxy-3-methyl-2-oxobutanoic acid <=> (R)-2,3-Dihydroxy-3-methylbutanoate. (R)-2,3-Dihydroxy-3-methylbutanoate + NADP+ <=> 3-Hydroxy-3-methyl-2-oxobutanoic acid + NADPH + H+ (R04440, EC 1.1.1.86). Catalysed by ketol-acid reductoisomerase: ilvC.
  Alternative to steps 2-3: (S)-2-Acetolactate => (R)-2,3-Dihydroxy-3-methylbutanoate. (R)-2,3-Dihydroxy-3-methylbutanoate + NADP+ <=> (S)-2-Acetolactate + NADPH + H+ (R04439, EC 1.1.1.86). Catalysed by ketol-acid reductoisomerase: ilvC.
4. (R)-2,3-Dihydroxy-3-methylbutanoate <=> 3-Methyl-2-oxobutanoic acid. (R)-2,3-Dihydroxy-3-methylbutanoate <=> 3-Methyl-2-oxobutanoic acid + H2O (R04441, EC 4.2.1.9). Catalysed by dihydroxy-acid dehydratase: ilvD (KHQ06_20410), ilvD (KHQ06_34280).
5. 3-Methyl-2-oxobutanoic acid <=> L-Valine. L-Valine + 2-Oxoglutarate <=> 3-Methyl-2-oxobutanoic acid + L-Glutamate (R01214, EC 2.6.1.42). Catalysed by branched-chain amino acid aminotransferase: KHQ06_16980.
6. New starting compound: 2-Oxobutanoate <=> (S)-2-Aceto-2-hydroxybutanoate. Pyruvate + 2-Oxobutanoate <=> (S)-2-Aceto-2-hydroxybutanoate + CO2 (R08648, EC 2.2.1.6). Catalysed by acetolactate synthase I/II/III large subunit: KHQ06_05035, KHQ06_34270, KHQ06_37455; acetolactate synthase I/III small subunit: ilvN.
7. (S)-2-Aceto-2-hydroxybutanoate <=> (R)-3-Hydroxy-3-methyl-2-oxopentanoate (R05069, EC 1.1.1.86). Catalysed by ketol-acid reductoisomerase: ilvC.
8. (R)-3-Hydroxy-3-methyl-2-oxopentanoate <=> (R)-2,3-Dihydroxy-3-methylpentanoate. (R)-2,3-Dihydroxy-3-methylpentanoate + NADP+ <=> (R)-3-Hydroxy-3-methyl-2-oxopentanoate + NADPH + H+ (R05068, EC 1.1.1.86). Catalysed by ketol-acid reductoisomerase: ilvC.
9. (R)-2,3-Dihydroxy-3-methylpentanoate <=> (S)-3-Methyl-2-oxopentanoic acid. (R)-2,3-Dihydroxy-3-methylpentanoate <=> (S)-3-Methyl-2-oxopentanoic acid + H2O (R05070, EC 4.2.1.9). Catalysed by dihydroxy-acid dehydratase: ilvD.
10. (S)-3-Methyl-2-oxopentanoic acid <=> L-Isoleucine. L-Isoleucine + 2-Oxoglutarate <=> (S)-3-Methyl-2-oxopentanoic acid + L-Glutamate (R02199, EC 2.6.1.42). Catalysed by branched-chain amino acid aminotransferase: KHQ06_16980.

## C5 isoprenoid biosynthesis, non-mevalonate pathway (module M00096, complete in this genome)
1. D-Glyceraldehyde 3-phosphate + Pyruvate <=> 1-Deoxy-D-xylulose 5-phosphate. Pyruvate + D-Glyceraldehyde 3-phosphate <=> 1-Deoxy-D-xylulose 5-phosphate + CO2 (R05636, EC 2.2.1.7). Catalysed by 1-deoxy-D-xylulose-5-phosphate synthase: dxs (KHQ06_30415).
2. 1-Deoxy-D-xylulose 5-phosphate <=> 2-C-Methyl-D-erythritol 4-phosphate. 2-C-Methyl-D-erythritol 4-phosphate + NADP+ <=> 1-Deoxy-D-xylulose 5-phosphate + NADPH + H+ (R05688, EC 1.1.1.267). Catalysed by 1-deoxy-D-xylulose-5-phosphate reductoisomerase: dxr (KHQ06_33120).
3. 2-C-Methyl-D-erythritol 4-phosphate <=> 4-(Cytidine 5'-diphospho)-2-C-methyl-D-erythritol. 2-C-Methyl-D-erythritol 4-phosphate + CTP <=> 4-(Cytidine 5'-diphospho)-2-C-methyl-D-erythritol + Diphosphate (R05633, EC 2.7.7.60). Catalysed by 2-C-methyl-D-erythritol 4-phosphate cytidylyltransferase: KHQ06_08505.
4. 4-(Cytidine 5'-diphospho)-2-C-methyl-D-erythritol <=> 2-Phospho-4-(cytidine 5'-diphospho)-2-C-methyl-D-erythritol. 4-(Cytidine 5'-diphospho)-2-C-methyl-D-erythritol + ATP <=> 2-Phospho-4-(cytidine 5'-diphospho)-2-C-methyl-D-erythritol + ADP (R05634, EC 2.7.1.148). Catalysed by 4-diphosphocytidyl-2-C-methyl-D-erythritol kinase: KHQ06_10990.
5. 2-Phospho-4-(cytidine 5'-diphospho)-2-C-methyl-D-erythritol <=> 2-C-Methyl-D-erythritol 2,4-cyclodiphosphate. 2-Phospho-4-(cytidine 5'-diphospho)-2-C-methyl-D-erythritol <=> 2-C-Methyl-D-erythritol 2,4-cyclodiphosphate + CMP (R05637, EC 4.6.1.12). Catalysed by 2-C-methyl-D-erythritol 2,4-cyclodiphosphate synthase: KHQ06_08500.
6. 2-C-Methyl-D-erythritol 2,4-cyclodiphosphate <=> 1-Hydroxy-2-methyl-2-butenyl 4-diphosphate. 2-C-Methyl-D-erythritol 2,4-cyclodiphosphate + 2 Reduced ferredoxin <=> 1-Hydroxy-2-methyl-2-butenyl 4-diphosphate + H2O + 2 Oxidized ferredoxin (R08689, EC 1.17.7.1). Catalysed by (E)-4-hydroxy-3-methylbut-2-enyl-diphosphate synthase: ispG (KHQ06_33010). Alternatively: 1-Hydroxy-2-methyl-2-butenyl 4-diphosphate + H2O + Oxidized flavodoxin <=> 2-C-Methyl-D-erythritol 2,4-cyclodiphosphate + Reduced flavodoxin (R10859, EC 1.17.7.3). Catalysed by (E)-4-hydroxy-3-methylbut-2-enyl-diphosphate synthase: ispG.
7. 1-Hydroxy-2-methyl-2-butenyl 4-diphosphate <=> Isopentenyl diphosphate. 1-Hydroxy-2-methyl-2-butenyl 4-diphosphate + 2 Reduced ferredoxin + 2 H+ <=> Isopentenyl diphosphate + 2 Oxidized ferredoxin + H2O (R05884, EC 1.17.7.4). Catalysed by 4-hydroxy-3-methylbut-2-en-1-yl diphosphate reductase: KHQ06_11850.
8. Isopentenyl diphosphate <=> Dimethylallyl diphosphate (R01123, EC 5.3.3.2). Catalysed by isopentenyl-diphosphate Delta-isomerase: idi (KHQ06_18895).

## Type II polyketide backbone biosynthesis, acyl-CoA + malonyl-CoA => polyketide (module M00778, complete in this genome)
1. Malonyl-CoA <=> 3,5,7,9,11,13,15-Heptaoxo-hexadecanoyl-[acp]. 8 Malonyl-CoA + Acyl-carrier protein <=> 3,5,7,9,11,13,15-Heptaoxo-hexadecanoyl-[acp] + 8 CO2 + 8 CoA (R09258, EC 2.3.1.-). Catalysed by minimal PKS ketosynthase (KS/KS alpha): KHQ06_30035; minimal PKS chain-length factor (CLF/KS beta): KHQ06_30030; minimal PKS acyl carrier protein: KHQ06_30025.
2. 3,5,7,9,11,13,15-Heptaoxo-hexadecanoyl-[acp] <=> 7,9,12-Octaketide intermediate 1 (R09259). Catalysed by minimal PKS ketosynthase (KS/KS alpha): KHQ06_30035; minimal PKS chain-length factor (CLF/KS beta): KHQ06_30030; minimal PKS acyl carrier protein: KHQ06_30025.
3. 7,9,12-Octaketide intermediate 1 <=> 7,9,12-Octaketide intermediate 2. 7,9,12-Octaketide intermediate 1 + NADPH + H+ <=> 7,9,12-Octaketide intermediate 2 + NADP+ (R09262, EC 1.1.1.-). Catalysed by ketoreductase: KHQ06_29985.
4. 7,9,12-Octaketide intermediate 2 <=> 7,9,12-Octaketide intermediate 3. 7,9,12-Octaketide intermediate 2 <=> 7,9,12-Octaketide intermediate 3 + 2 H2O (R09265, EC 4.2.1.-). Catalysed by aromatase: KHQ06_30020.
5. 7,9,12-Octaketide intermediate 3 <=> Octaketide bicyclic intermediate. 7,9,12-Octaketide intermediate 3 <=> Octaketide bicyclic intermediate + H2O (R09305, EC 4.-.-.-). Catalysed by cyclase: KHQ06_30015.
6. From the substrate of step 1: Malonamoyl-[acyl-carrier protein] + Malonyl-CoA <=> 18-Carbamoyl-3,5,7,9,11,13,15,17-octaoxooctadecanoyl-[acp]. Malonamoyl-[acyl-carrier protein] + 8 Malonyl-CoA <=> 18-Carbamoyl-3,5,7,9,11,13,15,17-octaoxooctadecanoyl-[acp] + 8 CO2 + 8 CoA (R11516, EC 2.3.1.260). Catalysed by minimal PKS ketosynthase (KS/KS alpha): KHQ06_30035; minimal PKS chain-length factor (CLF/KS beta): KHQ06_30030; minimal PKS acyl carrier protein: KHQ06_30025.
7. 18-Carbamoyl-3,5,7,9,11,13,15,17-octaoxooctadecanoyl-[acp] <=> C-9 Reduced nonaketamide. 18-Carbamoyl-3,5,7,9,11,13,15,17-octaoxooctadecanoyl-[acp] + NADPH + H+ <=> C-9 Reduced nonaketamide + NADP+ (R06642, EC 1.1.1.-). Catalysed by ketoreductase: KHQ06_29985.
8. C-9 Reduced nonaketamide <=> Nonaketamide monocyclic intermediate. Reaction R09187. No gene is listed for this step.
9. Nonaketamide monocyclic intermediate <=> Nonaketamide tricyclic intermediate. Reaction R09188. No gene is listed for this step.
10. From the substrate of step 6: Malonyl-CoA <=> 3,5,7,9,11,13,15,17,19-Nonaoxo-eicosanoyl-[acp]. 10 Malonyl-CoA + Acyl-carrier protein <=> 3,5,7,9,11,13,15,17,19-Nonaoxo-eicosanoyl-[acp] + 10 CO2 + 10 CoA (R06643, EC 2.3.1.235, 2.3.1.-). Catalysed by minimal PKS ketosynthase (KS/KS alpha): KHQ06_30035; minimal PKS chain-length factor (CLF/KS beta): KHQ06_30030; minimal PKS acyl carrier protein: KHQ06_30025.
11. 3,5,7,9,11,13,15,17,19-Nonaoxo-eicosanoyl-[acp] => 7,9,12-Decaketide intermediate 1. Reaction R09260. No gene is listed for this step.
12. 7,9,12-Decaketide intermediate 1 <=> 7,9,12-Decaketide intermediate 2. 7,9,12-Decaketide intermediate 1 + NADPH + H+ <=> 7,9,12-Decaketide intermediate 2 + NADP+ (R09263, EC 1.1.1.-). Catalysed by ketoreductase: KHQ06_29985.
13. 7,9,12-Decaketide intermediate 2 <=> 7,9,12-Decaketide intermediate 3. Reaction R09266. No gene is listed for this step.
14. 7,9,12-Decaketide intermediate 3 <=> Deoxynogalonate. Reaction R09325. No gene is listed for this step.
15. From the product of step 10: 3,5,7,9,11,13,15,17,19-Nonaoxo-eicosanoyl-[acp] <=> 7,12-Decaketide intermediate 1. Reaction R09268. No gene is listed for this step.
16. 7,12-Decaketide intermediate 1 <=> Decaketide tricyclic intermediate. Reaction R09350. No gene is listed for this step.
17. From the product of step 10: 3,5,7,9,11,13,15,17,19-Nonaoxo-eicosanoyl-[acp] <=> 9,14-Decaketide intermediate 1. Reaction R09269. No gene is listed for this step.

## Glyoxylate cycle (module M00012, complete in this genome)
1. Acetyl-CoA + Oxaloacetate <=> Citrate. Citrate + CoA <=> Acetyl-CoA + H2O + Oxaloacetate (R00351, EC 2.3.3.1). Catalysed by citrate synthase: KHQ06_02755, KHQ06_02770, KHQ06_36285.
2. Citrate <=> cis-Aconitate. Citrate <=> cis-Aconitate + H2O (R01325, EC 4.2.1.3). Catalysed by aconitate hydratase: acnA (KHQ06_27030).
3. cis-Aconitate <=> Isocitrate. Isocitrate <=> cis-Aconitate + H2O (R01900, EC 4.2.1.3). Catalysed by aconitate hydratase: acnA.
4. Isocitrate <=> Glyoxylate. Isocitrate <=> Succinate + Glyoxylate (R00479, EC 4.1.3.1). Catalysed by isocitrate/methylisocitrate lyase: aceA (KHQ06_08795).
5. Acetyl-CoA + Glyoxylate <=> (S)-Malate. (S)-Malate + CoA <=> Acetyl-CoA + H2O + Glyoxylate (R00472, EC 2.3.3.9). Catalysed by malate synthase: KHQ06_21220.
6. (S)-Malate <=> Oxaloacetate. (S)-Malate + NAD+ <=> Oxaloacetate + NADH + H+ (R00342, EC 1.1.1.37). Catalysed by malate dehydrogenase: KHQ06_28850.

## Threonine biosynthesis, aspartate => homoserine => threonine (module M00018, complete in this genome)
1. L-Aspartate <=> 4-Phospho-L-aspartate. ATP + L-Aspartate <=> ADP + 4-Phospho-L-aspartate (R00480, EC 2.7.2.4). Catalysed by aspartate kinase: KHQ06_07585.
2. 4-Phospho-L-aspartate <=> L-Aspartate 4-semialdehyde. L-Aspartate 4-semialdehyde + Orthophosphate + NADP+ <=> 4-Phospho-L-aspartate + NADPH + H+ (R02291, EC 1.2.1.11). Catalysed by aspartate-semialdehyde dehydrogenase: KHQ06_07590.
3. L-Aspartate 4-semialdehyde <=> L-Homoserine. L-Homoserine + NAD+ <=> L-Aspartate 4-semialdehyde + NADH + H+ (R01773, EC 1.1.1.3). Catalysed by homoserine dehydrogenase: KHQ06_00130. Alternatively: L-Homoserine + NADP+ <=> L-Aspartate 4-semialdehyde + NADPH + H+ (R01775, EC 1.1.1.3). Catalysed by homoserine dehydrogenase: KHQ06_00130.
4. L-Homoserine <=> O-Phospho-L-homoserine. ATP + L-Homoserine <=> ADP + O-Phospho-L-homoserine (R01771, EC 2.7.1.39). Catalysed by homoserine kinase: KHQ06_00120.
5. O-Phospho-L-homoserine <=> L-Threonine. O-Phospho-L-homoserine + H2O <=> L-Threonine + Orthophosphate (R01466, EC 4.2.3.1). Catalysed by threonine synthase: KHQ06_00125.

## Lycopene biosynthesis, geranylgeranyl-PP => lycopene (module M00097, complete in this genome)
1. Geranylgeranyl diphosphate <=> Prephytoene diphosphate. 2 Geranylgeranyl diphosphate <=> Diphosphate + Prephytoene diphosphate (R02065, EC 2.5.1.32). Catalysed by 15-cis-phytoene synthase: KHQ06_17585.
2. Prephytoene diphosphate <=> 15-cis-Phytoene. Prephytoene diphosphate <=> Diphosphate + 15-cis-Phytoene (R04218, EC 2.5.1.32). Catalysed by 15-cis-phytoene synthase: KHQ06_17585.
3. 15-cis-Phytoene <=> 15,9'-dicis-Phytofluene. Reaction R09653. No gene is listed for this step.
4. 15,9'-dicis-Phytofluene <=> 9,15,9'-tricis-zeta-Carotene. Reaction R09654. No gene is listed for this step.
5. 9,15,9'-tricis-zeta-Carotene <=> 9,9'-dicis-zeta-Carotene. Reaction R09655. No gene is listed for this step.
6. 9,9'-dicis-zeta-Carotene <=> 7,9,9'-tricis-Neurosporene. Reaction R09656. No gene is listed for this step.
7. 7,9,9'-tricis-Neurosporene <=> 7,9,7',9'-tetracis-Lycopene. Reaction R09658. No gene is listed for this step.
8. 7,9,7',9'-tetracis-Lycopene <=> Lycopene. Reaction R07512. No gene is listed for this step.
9. From the product of step 2: 15-cis-Phytoene <=> all-trans-Phytofluene. 15-cis-Phytoene + Acceptor <=> all-trans-Phytofluene + Reduced acceptor (R09692, EC 1.3.99.28, 1.3.99.29, 1.3.99.31). Catalysed by phytoene desaturase: crtI (KHQ06_17595), KHQ06_20450.
10. all-trans-Phytofluene <=> all-trans-zeta-Carotene. all-trans-Phytofluene + Acceptor <=> all-trans-zeta-Carotene + Reduced acceptor (R04787, EC 1.3.99.28, 1.3.99.29, 1.3.99.31). Catalysed by phytoene desaturase: crtI, KHQ06_20450.
11. all-trans-zeta-Carotene <=> all-trans-Neurosporene. all-trans-zeta-Carotene + Reduced acceptor + Oxygen <=> all-trans-Neurosporene + 2 H2O + Acceptor (R04798, EC 1.3.99.26, 1.3.99.28, 1.3.99.31). Catalysed by phytoene desaturase: crtI, KHQ06_20450.
12. all-trans-Neurosporene <=> Lycopene. all-trans-Neurosporene + Reduced acceptor + Oxygen <=> Lycopene + Acceptor + 2 H2O (R04800, EC 1.3.99.26, 1.3.99.31). Catalysed by phytoene desaturase: crtI, KHQ06_20450.

## Leucine biosynthesis, 2-oxoisovalerate => 2-oxoisocaproate (module M00432, complete in this genome)
1. 3-Methyl-2-oxobutanoic acid + Acetyl-CoA <=> alpha-Isopropylmalate. alpha-Isopropylmalate + CoA <=> Acetyl-CoA + 3-Methyl-2-oxobutanoic acid + H2O (R01213, EC 2.3.3.13). Catalysed by 2-isopropylmalate synthase: KHQ06_19055.
2. alpha-Isopropylmalate <=> (2R,3S)-3-Isopropylmalate. alpha-Isopropylmalate <=> 2-Isopropylmaleate + H2O (R03968, EC 4.2.1.33). Catalysed by 3-isopropylmalate/(R)-2-methylmalate dehydratase large subunit: leuC (KHQ06_34100); 3-isopropylmalate/(R)-2-methylmalate dehydratase small subunit: leuD (KHQ06_34095). Then: (2R,3S)-3-Isopropylmalate <=> 2-Isopropylmaleate + H2O (R04001, EC 4.2.1.33). Catalysed by 3-isopropylmalate/(R)-2-methylmalate dehydratase large subunit: leuC; 3-isopropylmalate/(R)-2-methylmalate dehydratase small subunit: leuD.
3. (2R,3S)-3-Isopropylmalate => 4-Methyl-2-oxopentanoate. (2R,3S)-3-Isopropylmalate + NAD+ <=> (2S)-2-Isopropyl-3-oxosuccinate + NADH + H+ (R04426, EC 1.1.1.85). Catalysed by 3-isopropylmalate dehydrogenase: KHQ06_18455. Then: 4-Methyl-2-oxopentanoate + CO2 <=> (2S)-2-Isopropyl-3-oxosuccinate (R01652). Non-enzymatic.

## dTDP-L-Rha biosynthesis, Glc-1P => dTDP-L-Rha (module M00793, complete in this genome)
1. D-Glucose 1-phosphate <=> dTDP-glucose. dTTP + D-Glucose 1-phosphate <=> Diphosphate + dTDP-glucose (R02328, EC 2.7.7.24). Catalysed by glucose-1-phosphate thymidylyltransferase: rfbA (KHQ06_06875).
2. dTDP-glucose <=> dTDP-4-oxo-6-deoxy-D-glucose. dTDP-glucose <=> dTDP-4-oxo-6-deoxy-D-glucose + H2O (R06513, EC 4.2.1.46). Catalysed by dTDP-glucose 4,6-dehydratase: rfbB (KHQ06_06890).
3. dTDP-4-oxo-6-deoxy-D-glucose <=> dTDP-4-dehydro-beta-L-rhamnose (R06514, EC 5.1.3.13). Catalysed by dTDP-4-dehydrorhamnose 3,5-epimerase: KHQ06_06870, rfbC (KHQ06_21015).
4. dTDP-4-dehydro-beta-L-rhamnose <=> dTDP-L-rhamnose. dTDP-L-rhamnose + NADP+ <=> dTDP-4-dehydro-beta-L-rhamnose + NADPH + H+ (R02777, EC 1.1.1.133). Catalysed by dTDP-4-dehydrorhamnose reductase: rfbD (KHQ06_12745).

## C10-C20 isoprenoid biosynthesis, bacteria (module M00364, complete in this genome)
1. Dimethylallyl diphosphate + Isopentenyl diphosphate <=> Geranyl diphosphate. Dimethylallyl diphosphate + Isopentenyl diphosphate <=> Diphosphate + Geranyl diphosphate (R01658, EC 2.5.1.1). Catalysed by geranylgeranyl diphosphate synthase, type I: KHQ06_14690.
2. Geranyl diphosphate + Isopentenyl diphosphate <=> trans,trans-Farnesyl diphosphate. Geranyl diphosphate + Isopentenyl diphosphate <=> Diphosphate + trans,trans-Farnesyl diphosphate (R02003, EC 2.5.1.10). Catalysed by geranylgeranyl diphosphate synthase, type I: KHQ06_14690.
3. trans,trans-Farnesyl diphosphate + Isopentenyl diphosphate <=> Geranylgeranyl diphosphate. trans,trans-Farnesyl diphosphate + Isopentenyl diphosphate <=> Diphosphate + Geranylgeranyl diphosphate (R02061, EC 2.5.1.29). Catalysed by geranylgeranyl diphosphate synthase, type I: KHQ06_14690.

## Histidine biosynthesis, PRPP => histidine (module M00026, partly present)
1. 5-Phospho-alpha-D-ribose 1-diphosphate <=> 1-(5-Phospho-D-ribosyl)-ATP. 1-(5-Phospho-D-ribosyl)-ATP + Diphosphate <=> ATP + 5-Phospho-alpha-D-ribose 1-diphosphate (R01071, EC 2.4.2.17). Catalysed by ATP phosphoribosyltransferase: KHQ06_22130.
2. 1-(5-Phospho-D-ribosyl)-ATP <=> Phosphoribosyl-AMP. 1-(5-Phospho-D-ribosyl)-ATP + H2O <=> Phosphoribosyl-AMP + Diphosphate (R04035, EC 3.6.1.31). Catalysed by phosphoribosyl-ATP pyrophosphohydrolase: KHQ06_22125.
3. Phosphoribosyl-AMP <=> 5-(5-Phospho-D-ribosylaminoformimino)-1-(5-phosphoribosyl)-imidazole-4-carboxamide. Phosphoribosyl-AMP + H2O <=> 5-(5-Phospho-D-ribosylaminoformimino)-1-(5-phosphoribosyl)-imidazole-4-carboxamide (R04037, EC 3.5.4.19). Catalysed by phosphoribosyl-AMP cyclohydrolase: hisI (KHQ06_18210).
4. 5-(5-Phospho-D-ribosylaminoformimino)-1-(5-phosphoribosyl)-imidazole-4-carboxamide <=> N-(5'-Phospho-D-1'-ribulosylformimino)-5-amino-1-(5''-phospho-D-ribosyl)-4-imidazolecarboxamide (R04640, EC 5.3.1.16). Catalysed by phosphoribosyl isomerase A: priA (KHQ06_18195).
5. N-(5'-Phospho-D-1'-ribulosylformimino)-5-amino-1-(5''-phospho-D-ribosyl)-4-imidazolecarboxamide <=> D-erythro-1-(Imidazol-4-yl)glycerol 3-phosphate. N-(5'-Phospho-D-1'-ribulosylformimino)-5-amino-1-(5''-phospho-D-ribosyl)-4-imidazolecarboxamide + L-Glutamine <=> D-erythro-1-(Imidazol-4-yl)glycerol 3-phosphate + 1-(5'-Phosphoribosyl)-5-amino-4-imidazolecarboxamide + L-Glutamate (R04558, EC 4.3.2.10). Catalysed by imidazole glycerol-phosphate synthase subunit HisF: hisF (KHQ06_18205); imidazole glycerol-phosphate synthase subunit HisH: hisH (KHQ06_18175).
6. D-erythro-1-(Imidazol-4-yl)glycerol 3-phosphate <=> 3-(Imidazol-4-yl)-2-oxopropyl phosphate. D-erythro-1-(Imidazol-4-yl)glycerol 3-phosphate <=> 3-(Imidazol-4-yl)-2-oxopropyl phosphate + H2O (R03457, EC 4.2.1.19). Catalysed by imidazoleglycerol-phosphate dehydratase: hisB (KHQ06_18170).
7. 3-(Imidazol-4-yl)-2-oxopropyl phosphate <=> L-Histidinol phosphate. L-Histidinol phosphate + 2-Oxoglutarate <=> 3-(Imidazol-4-yl)-2-oxopropyl phosphate + L-Glutamate (R03243, EC 2.6.1.9). Catalysed by histidinol-phosphate aminotransferase: KHQ06_05050, hisC (KHQ06_07010), KHQ06_16350, KHQ06_18165, KHQ06_37440.
8. L-Histidinol phosphate <=> L-Histidinol. L-Histidinol phosphate + H2O <=> L-Histidinol + Orthophosphate (R03013, EC 3.1.3.15). Catalysed by histidinol-phosphatase: hisN (KHQ06_14030).
9. L-Histidinol <=> L-Histidinal. Reaction R03012. No gene is listed for this step.
10. L-Histidinal <=> L-Histidine. Reaction R01163. No gene is listed for this step.

## Menaquinone biosynthesis, chorismate (+ polyprenyl-PP) => menaquinol (module M00116, partly present)
1. Chorismate <=> Isochorismate (R01717, EC 5.4.4.2). Catalysed by isochorismate synthase: KHQ06_04820, KHQ06_19640.
2. Isochorismate <=> 2-Succinyl-5-enolpyruvyl-6-hydroxy-3-cyclohexene-1-carboxylate. Isochorismate + 2-Oxoglutarate <=> 2-Succinyl-5-enolpyruvyl-6-hydroxy-3-cyclohexene-1-carboxylate + CO2 (R08165, EC 2.2.1.9). Catalysed by 2-succinyl-5-enolpyruvyl-6-hydroxy-3-cyclohexene-1-carboxylate synthase: KHQ06_09355, menD (KHQ06_19650).
3. 2-Succinyl-5-enolpyruvyl-6-hydroxy-3-cyclohexene-1-carboxylate <=> (1R,6R)-6-Hydroxy-2-succinylcyclohexa-2,4-diene-1-carboxylate. Reaction R08166. No gene is listed for this step.
4. (1R,6R)-6-Hydroxy-2-succinylcyclohexa-2,4-diene-1-carboxylate <=> 2-Succinylbenzoate. 2-Succinylbenzoate + H2O <=> (1R,6R)-6-Hydroxy-2-succinylcyclohexa-2,4-diene-1-carboxylate (R04031, EC 4.2.1.113). Catalysed by o-succinylbenzoate synthase: KHQ06_05150.
5. 2-Succinylbenzoate <=> 2-Succinylbenzoyl-CoA. ATP + 2-Succinylbenzoate + CoA <=> AMP + Diphosphate + 2-Succinylbenzoyl-CoA (R04030, EC 6.2.1.26). Catalysed by o-succinylbenzoate---CoA ligase: menE (KHQ06_09315), KHQ06_19645.
6. 2-Succinylbenzoyl-CoA <=> 1,4-Dihydroxy-2-naphthoyl-CoA. 2-Succinylbenzoyl-CoA <=> 1,4-Dihydroxy-2-naphthoyl-CoA + H2O (R07263, EC 4.1.3.36). Catalysed by naphthoate synthase: KHQ06_09340.
7. 1,4-Dihydroxy-2-naphthoyl-CoA <=> 1,4-Dihydroxy-2-naphthoate. 1,4-Dihydroxy-2-naphthoyl-CoA + H2O <=> 1,4-Dihydroxy-2-naphthoate + CoA (R07262, EC 3.1.2.28). Catalysed by 1,4-dihydroxy-2-naphthoyl-CoA hydrolase: KHQ06_21385.
8. 1,4-Dihydroxy-2-naphthoate + all-trans-Polyprenyl diphosphate <=> Demethylmenaquinol. all-trans-Polyprenyl diphosphate + 1,4-Dihydroxy-2-naphthoate <=> Demethylmenaquinol + Diphosphate + CO2 (R10757, EC 2.5.1.74). Catalysed by 1,4-dihydroxy-2-naphthoate polyprenyltransferase: KHQ06_09290.
9. Demethylmenaquinol <=> Menaquinol. Demethylmenaquinol + S-Adenosyl-L-methionine <=> Menaquinol + S-Adenosyl-L-homocysteine (R09736, EC 2.1.1.163). Catalysed by demethylmenaquinone methyltransferase / 2-methoxy-6-polyprenyl-1,4-benzoquinol methylase: KHQ06_09390.

## Lysine biosynthesis, DAP aminotransferase pathway, aspartate => lysine (module M00527, partly present)
1. L-Aspartate <=> 4-Phospho-L-aspartate. Reaction R00480 (KHQ06_07585), as in step 1 of module M00018.
2. 4-Phospho-L-aspartate <=> L-Aspartate 4-semialdehyde. Reaction R02291 (KHQ06_07590), as in step 2 of module M00018.
3. L-Aspartate 4-semialdehyde <=> (2S,4S)-4-Hydroxy-2,3,4,5-tetrahydrodipicolinate. L-Aspartate 4-semialdehyde + Pyruvate <=> (2S,4S)-4-Hydroxy-2,3,4,5-tetrahydrodipicolinate + H2O (R10147, EC 4.3.3.7). Catalysed by 4-hydroxy-tetrahydrodipicolinate synthase: dapA (KHQ06_01245).
4. (2S,4S)-4-Hydroxy-2,3,4,5-tetrahydrodipicolinate <=> 2,3,4,5-Tetrahydrodipicolinate. 2,3,4,5-Tetrahydrodipicolinate + NAD+ + H2O <=> (2S,4S)-4-Hydroxy-2,3,4,5-tetrahydrodipicolinate + NADH + H+ (R04198, EC 1.17.1.8). Catalysed by 4-hydroxy-tetrahydrodipicolinate reductase: KHQ06_32140. Alternatively: 2,3,4,5-Tetrahydrodipicolinate + NADP+ + H2O <=> (2S,4S)-4-Hydroxy-2,3,4,5-tetrahydrodipicolinate + NADPH + H+ (R04199, EC 1.17.1.8). Catalysed by 4-hydroxy-tetrahydrodipicolinate reductase: KHQ06_32140.
5. 2,3,4,5-Tetrahydrodipicolinate <=> LL-2,6-Diaminoheptanedioate. Reaction R07613. No gene is listed for this step.
6. LL-2,6-Diaminoheptanedioate <=> meso-2,6-Diaminoheptanedioate (R02735, EC 5.1.1.7). Catalysed by diaminopimelate epimerase: KHQ06_31430.
7. meso-2,6-Diaminoheptanedioate <=> L-Lysine. meso-2,6-Diaminoheptanedioate <=> L-Lysine + CO2 (R00451, EC 4.1.1.20). Catalysed by diaminopimelate decarboxylase: lysA (KHQ06_00135), KHQ06_24885.

## Heme biosynthesis, plants and bacteria, glutamate => heme (module M00121, partly present)
1. L-Glutamate <=> L-Glutamyl-tRNA(Glu). tRNA(Glu) + L-Glutamate + ATP <=> L-Glutamyl-tRNA(Glu) + Diphosphate + AMP (R05578, EC 6.1.1.17). Catalysed by glutamyl-tRNA synthetase: gluQRS (KHQ06_07150), KHQ06_34125.
2. L-Glutamyl-tRNA(Glu) <=> (S)-4-Amino-5-oxopentanoate. L-Glutamyl-tRNA(Glu) + NADPH + H+ <=> (S)-4-Amino-5-oxopentanoate + tRNA(Glu) + NADP+ (R04109, EC 1.2.1.70). Catalysed by glutamyl-tRNA reductase: KHQ06_09145.
3. (S)-4-Amino-5-oxopentanoate <=> 5-Aminolevulinate. 5-Aminolevulinate <=> (S)-4-Amino-5-oxopentanoate (R02272, EC 5.4.3.8). Catalysed by glutamate-1-semialdehyde 2,1-aminomutase: hemL (KHQ06_09200), KHQ06_20940.
4. 5-Aminolevulinate <=> Porphobilinogen. Reaction R00036. No gene is listed for this step.
5. Porphobilinogen <=> Hydroxymethylbilane. 4 Porphobilinogen + H2O <=> Hydroxymethylbilane + 4 Ammonia (R00084, EC 2.5.1.61). Catalysed by hydroxymethylbilane synthase: hemC (KHQ06_09150).
6. Hydroxymethylbilane <=> Uroporphyrinogen III. Reaction R03165. No gene is listed for this step.
7. Uroporphyrinogen III <=> Coproporphyrinogen III. Uroporphyrinogen III <=> Coproporphyrinogen III + 4 CO2 (R03197, EC 4.1.1.37). Catalysed by uroporphyrinogen decarboxylase: hemE (KHQ06_30390).
8. Coproporphyrinogen III <=> Protoporphyrinogen IX. Reaction R03220 or R06895. No gene is listed for this step.
9. Protoporphyrinogen IX <=> Protoporphyrin. Protoporphyrinogen IX + 3 Oxygen <=> Protoporphyrin + 3 Hydrogen peroxide (R03222, EC 1.3.3.4). Catalysed by protoporphyrinogen/coproporphyrinogen III oxidase: KHQ06_30385. Alternatively: Protoporphyrinogen IX + 3 Quinone <=> Protoporphyrin + 3 Hydroquinone (R09489, EC 1.3.5.3). Catalysed by menaquinone-dependent protoporphyrinogen oxidase: KHQ06_22675, KHQ06_22715, KHQ06_23735, KHQ06_26995, KHQ06_27650.
10. Protoporphyrin <=> Heme. Reaction R00310. No gene is listed for this step.

## Riboflavin biosynthesis, plants and bacteria, GTP => riboflavin/FMN/FAD (module M00125, partly present)
1. GTP <=> 2,5-Diamino-6-(5-phospho-D-ribosylamino)pyrimidin-4(3H)-one. GTP + 4 H2O <=> Formate + 2,5-Diamino-6-(5-phospho-D-ribosylamino)pyrimidin-4(3H)-one + 2 Orthophosphate (R00425, EC 3.5.4.25). Catalysed by GTP cyclohydrolase II: KHQ06_09655, ribA (KHQ06_19970); 3,4-dihydroxy 2-butanone 4-phosphate synthase / GTP cyclohydrolase II: KHQ06_23435, KHQ06_23440, KHQ06_28435, KHQ06_35150.
2. 2,5-Diamino-6-(5-phospho-D-ribosylamino)pyrimidin-4(3H)-one <=> 5-Amino-6-(5'-phosphoribosylamino)uracil. Reaction R03459. No gene is listed for this step.
3. 5-Amino-6-(5'-phosphoribosylamino)uracil <=> 5-Amino-6-(5'-phospho-D-ribitylamino)uracil. Reaction R03458. No gene is listed for this step.
4. 5-Amino-6-(5'-phospho-D-ribitylamino)uracil <=> 5-Amino-6-(1-D-ribitylamino)uracil. Reaction R07280. No gene is listed for this step.
5. New starting compound: D-Ribulose 5-phosphate <=> L-3,4-Dihydroxybutan-2-one 4-phosphate. D-Ribulose 5-phosphate <=> L-3,4-Dihydroxybutan-2-one 4-phosphate + Formate (R07281, EC 4.1.99.12). Catalysed by 3,4-dihydroxy 2-butanone 4-phosphate synthase / GTP cyclohydrolase II: KHQ06_23435, KHQ06_23440, KHQ06_28435, KHQ06_35150.
6. 5-Amino-6-(1-D-ribitylamino)uracil + L-3,4-Dihydroxybutan-2-one 4-phosphate <=> 6,7-Dimethyl-8-(D-ribityl)lumazine. 5-Amino-6-(1-D-ribitylamino)uracil + L-3,4-Dihydroxybutan-2-one 4-phosphate <=> 6,7-Dimethyl-8-(D-ribityl)lumazine + 2 H2O + Orthophosphate (R04457, EC 2.5.1.78). Catalysed by 6,7-dimethyl-8-ribityllumazine synthase: KHQ06_12830, KHQ06_28430.
7. 6,7-Dimethyl-8-(D-ribityl)lumazine <=> Riboflavin. 2 6,7-Dimethyl-8-(D-ribityl)lumazine <=> Riboflavin + 5-Amino-6-(1-D-ribitylamino)uracil (R00066, EC 2.5.1.9). Catalysed by riboflavin synthase: KHQ06_28440.
8. Riboflavin <=> FMN. ATP + Riboflavin <=> ADP + FMN (R00549, EC 2.7.1.26). Catalysed by riboflavin kinase / FMN adenylyltransferase: KHQ06_32210.
9. FMN <=> FAD. ATP + FMN <=> Diphosphate + FAD (R00161, EC 2.7.7.2). Catalysed by riboflavin kinase / FMN adenylyltransferase: KHQ06_32210.

## Siroheme biosynthesis, glutamyl-tRNA => siroheme (module M00846, partly present)
1. L-Glutamyl-tRNA(Glu) <=> (S)-4-Amino-5-oxopentanoate. Reaction R04109 (KHQ06_09145), as in step 2 of module M00121.
2. (S)-4-Amino-5-oxopentanoate <=> 5-Aminolevulinate. Reaction R02272 (hemL, KHQ06_20940), as in step 3 of module M00121.
3. 5-Aminolevulinate <=> Porphobilinogen. Reaction R00036. No gene is listed for this step.
4. Porphobilinogen <=> Hydroxymethylbilane. Reaction R00084 (hemC), as in step 5 of module M00121.
5. Hydroxymethylbilane <=> Uroporphyrinogen III. Reaction R03165. No gene is listed for this step.
6. Uroporphyrinogen III <=> Precorrin 2. 2 S-Adenosyl-L-methionine + Uroporphyrinogen III <=> 2 S-Adenosyl-L-homocysteine + Precorrin 2 (R03194, EC 2.1.1.107). Catalysed by uroporphyrin-III C-methyltransferase / precorrin-2 dehydrogenase / sirohydrochlorin ferrochelatase: cobA (KHQ06_32810).
7. Precorrin 2 <=> Sirohydrochlorin. Precorrin 2 + NAD+ <=> Sirohydrochlorin + NADH + H+ (R03947, EC 1.3.1.76). Catalysed by uroporphyrin-III C-methyltransferase / precorrin-2 dehydrogenase / sirohydrochlorin ferrochelatase: cobA.
8. Sirohydrochlorin <=> Siroheme. Siroheme + 2 H+ <=> Fe2+ + Sirohydrochlorin (R02864, EC 4.99.1.4). Catalysed by uroporphyrin-III C-methyltransferase / precorrin-2 dehydrogenase / sirohydrochlorin ferrochelatase: cobA.

## Ornithine-ammonia cycle (module M00978, partly present)
1. Ammonia <=> L-Glutamine. ATP + L-Glutamate + Ammonia <=> ADP + Orthophosphate + L-Glutamine (R00253, EC 6.3.1.2). Catalysed by glutamine synthetase: KHQ06_16430, glnA (KHQ06_22225), KHQ06_29505.
2. L-Glutamine <=> Carbamoyl phosphate. 2 ATP + L-Glutamine + HCO3- + H2O <=> 2 ADP + Orthophosphate + L-Glutamate + Carbamoyl phosphate (R00575, EC 6.3.5.5). Catalysed by carbamoyl-phosphate synthase small subunit: carA (KHQ06_28575).
3. Carbamoyl phosphate <=> L-Citrulline. Carbamoyl phosphate + L-Ornithine <=> Orthophosphate + L-Citrulline (R01398, EC 2.1.3.3). Catalysed by ornithine carbamoyltransferase: argF (KHQ06_18800).
4. L-Citrulline <=> N-(L-Arginino)succinate. ATP + L-Citrulline + L-Aspartate <=> AMP + Diphosphate + N-(L-Arginino)succinate (R01954, EC 6.3.4.5). Catalysed by argininosuccinate synthase: KHQ06_18815.
5. N-(L-Arginino)succinate <=> L-Arginine. N-(L-Arginino)succinate <=> Fumarate + L-Arginine (R01086, EC 4.3.2.1). Catalysed by argininosuccinate lyase: argH (KHQ06_18830).
6. L-Arginine <=> CO2 + Ammonia. L-Arginine + 2 H2O <=> L-Ornithine + CO2 + 2 Ammonia (R13308, EC 3.5.3.27). Catalysed by arginine dihydrolase: KHQ06_26040.

## Pantothenate biosynthesis, valine/L-aspartate => pantothenate (module M00119, partly present)
1. L-Valine <=> 3-Methyl-2-oxobutanoic acid. Reaction R01214 (KHQ06_16980), as in step 5 of module M00019.
2. 3-Methyl-2-oxobutanoic acid <=> 2-Dehydropantoate. 5,10-Methylenetetrahydrofolate + 3-Methyl-2-oxobutanoic acid + H2O <=> Tetrahydrofolate + 2-Dehydropantoate (R01226, EC 2.1.2.11). Catalysed by 3-methyl-2-oxobutanoate hydroxymethyltransferase: panB (KHQ06_16415).
3. 2-Dehydropantoate <=> (R)-Pantoate. (R)-Pantoate + NADP+ <=> 2-Dehydropantoate + NADPH + H+ (R02472, EC 1.1.1.169). Catalysed by 2-dehydropantoate 2-reductase: KHQ06_22325.
4. New starting compound: L-Aspartate <=> beta-Alanine. L-Aspartate <=> beta-Alanine + CO2 (R00489, EC 4.1.1.11, 4.1.1.15). Catalysed by aspartate 1-decarboxylase: KHQ06_08350; glutamate decarboxylase: KHQ06_03230.
5. (R)-Pantoate + beta-Alanine <=> Pantothenate. Reaction R02473. No gene is listed for this step.

## Phenylalanine biosynthesis, chorismate => phenylpyruvate => phenylalanine (module M00024, partly present)
1. Chorismate <=> Prephenate (R01715, EC 5.4.99.5). Catalysed by chorismate mutase: KHQ06_10285.
2. Prephenate <=> Phenylpyruvate. Prephenate <=> Phenylpyruvate + H2O + CO2 (R01373, EC 4.2.1.51). Catalysed by prephenate dehydratase: pheA (KHQ06_06355).
